One subsystem of bin32.mdl (vicru93/Community-scale-metabolic-modelling-in-AD), a genome-scale metabolic model of an organism or community that the file does not name: 5 reactions and 3 genes.
The model file names no subsystems; reactions are grouped by the subsystem or pathway that their identifiers have in BiGG, VMH, KEGG or MetaCyc, so a group may be only a fragment of its pathway.

1. GTP 7,8-8,9-dihydrolase, EC 3.5.4.16
   H2O + GTP → Formate + H+ + 7,8-Dihydroneopterin 3'-triphosphate  (cytosol)
   Genes: bin32_IDBA_re-assembly_contigs.fa_assembly.RAST.CDS.1381

2. 1,4-dihydroxy-2-naphthoate octaprenyltransferase, EC 2.5.1.74
   1-4-Dihydroxy-2-naphthoate + Farnesylfarnesylgeraniol → CO2 + PPi + 2-Demethylmenaquinol 8  (cytosol)

3. S-adenosylmethione:2-demthylmenaquinole methyltransferase (menaquinone 8), EC 2.1.1.163
   S-Adenosyl-L-methionine + 2-Demethylmenaquinol 8 ⇌ S-Adenosyl-homocysteine + H+ + Menaquinol 8  (cytosol)
   Genes: bin32_IDBA_re-assembly_contigs.fa_assembly.RAST.CDS.432_mRNA and bin32_IDBA_re-assembly_contigs.fa_assembly.RAST.CDS.432

4. 5-demethylubiquinone-8 methyltransferase, EC 2.1.1.64
   2-Octaprenyl-3-methyl-5-hydroxy-6-methoxy-1,4-benzoquinol + S-Adenosyl-L-methionine → S-Adenosyl-homocysteine + H+ + Ubiquinol-8  (cytosol)

5. 2-Octaprenyl-6-methoxy-benzoquinol methylase, EC 2.1.1.201
   S-Adenosyl-L-methionine + 2-Octaprenyl-6-methoxy-1,4-benzoquinol → S-Adenosyl-homocysteine + H+ + 2-Octaprenyl3-methyl-6-methoxy- 1,4-benzoquinol  (cytosol)

Subsystem: superpathway of chorismate metabolism